A KEGG organism pathway
Organism: Parasteatoda tepidariorum (common house spider) (Eukaryotes > Animals > other Arthropods > Chelicerates) (part 6 of 9)
Derived from the reference map by orthology, which does not show that the pathway is active here.

## Further reactions
  L-Threonine <=> L-2-Amino-3-oxobutanoic acid. L-Threonine + NAD+ <=> L-2-Amino-3-oxobutanoic acid + NADH + H+ (R01465, EC 1.1.1.103). Catalysed by threonine 3-dehydrogenase: Tdh (107452005).
  D-Aspartate <=> Oxaloacetate. D-Aspartate + H2O + Oxygen <=> Oxaloacetate + Ammonia + Hydrogen peroxide (R00359, EC 1.4.3.1). Catalysed by D-aspartate oxidase: Daao1 (107450006).
  Acetate <=> Acetyl adenylate. ATP + Acetate <=> Diphosphate + Acetyl adenylate (R00316, EC 6.2.1.1). Catalysed by acetyl-CoA synthetase: 107442272, 107448877, 107454361.
  Acetyl adenylate <=> Acetyl-CoA. Acetyl adenylate + CoA <=> AMP + Acetyl-CoA (R00236, EC 6.2.1.1). Catalysed by acetyl-CoA synthetase: 107442272, 107448877, 107454361.
  Acetaldehyde <=> Acetate. Acetaldehyde + NAD+ + H2O <=> Acetate + NADH + H+ (R00710, EC 1.2.1.3). Catalysed by aldehyde dehydrogenase (NAD+): 107442960, 107444345, 107448802, 107450259, 110282501, 122271489; aldehyde dehydrogenase family 9 member A1: 107456012; aldehyde dehydrogenase family 7 member A1: Aldh7A1.
  Acetyl phosphate <=> Acetate. Acetyl phosphate + H2O <=> Acetate + Orthophosphate (R00317, EC 3.6.1.7). Catalysed by acylphosphatase: 107436637, 107448325, 107456986.
  Pyruvate <=> Acetyl-CoA. Pyruvate + CoA + NAD+ <=> Acetyl-CoA + CO2 + NADH + H+ (R00209, EC 1.2.1.104). Catalysed by pyruvate dehydrogenase E1 component subunit alpha: 107443138; pyruvate dehydrogenase E1 component subunit beta: Pdhb (107439590); dihydrolipoyl dehydrogenase: 107457298; pyruvate dehydrogenase E2 component (dihydrolipoyllysine-residue acetyltransferase): muc (107455552).
  Pyruvate <=> L-Cysteine. L-Cysteine + H2O <=> Hydrogen sulfide + Pyruvate + Ammonia (R00782, EC 4.4.1.1, 4.4.1.13). Catalysed by kynurenine---oxoglutarate transaminase / cysteine-S-conjugate beta-lyase / glutamine---phenylpyruvate transaminase: Kyat; cystathionine gamma-lyase: 107437845, 107443281.
  L-Cystine <=> Thiocysteine. L-Cystine + H2O <=> Pyruvate + Ammonia + Thiocysteine (R02408, EC 4.4.1.1, 4.4.1.13). Catalysed by kynurenine---oxoglutarate transaminase / cysteine-S-conjugate beta-lyase / glutamine---phenylpyruvate transaminase: Kyat; cystathionine gamma-lyase: 107437845, 107443281.
  L-Cysteate <=> 3-Sulfopyruvate. L-Cysteate + 2-Oxoglutarate <=> 3-Sulfopyruvate + L-Glutamate (R02433, EC 2.6.1.1). Catalysed by aspartate aminotransferase, cytoplasmic: Got1, 107455531; aspartate aminotransferase, mitochondrial: Got2.
  Mercaptopyruvate <=> L-Cysteine. L-Cysteine + 2-Oxoglutarate <=> Mercaptopyruvate + L-Glutamate (R00895, EC 2.6.1.3). Catalysed by cysteine transaminase: Cisd2 (107442921).
  3-Sulfinylpyruvate <=> 3-Sulfino-L-alanine. 3-Sulfino-L-alanine + 2-Oxoglutarate <=> 3-Sulfinylpyruvate + L-Glutamate (R02619, EC 2.6.1.1). Catalysed by aspartate aminotransferase, cytoplasmic: Got1, 107455531; aspartate aminotransferase, mitochondrial: Got2.
  3-Sulfino-L-alanine <=> L-Cysteine. L-Cysteine + Oxygen <=> 3-Sulfino-L-alanine (R00893, EC 1.13.11.20). Catalysed by cysteine dioxygenase: 107440186.
  L-Cysteine + [Enzyme]-cysteine <=> [Enzyme]-S-sulfanylcysteine. [Enzyme]-cysteine + L-Cysteine <=> [Enzyme]-S-sulfanylcysteine + L-Alanine (R07460, EC 2.8.1.7). Catalysed by cysteine desulfurase: 107439512.
  3-Sulfino-L-alanine <=> Hypotaurine. 3-Sulfino-L-alanine <=> Hypotaurine + CO2 (R02466, EC 4.1.1.15, 4.1.1.29). Catalysed by glutamate decarboxylase: Gad1; sulfinoalanine decarboxylase / aspartate 1-decarboxylase: 107455526.
  Taurine <=> L-Cysteate. L-Cysteate <=> Taurine + CO2 (R01682, EC 4.1.1.15, 4.1.1.29). Catalysed by glutamate decarboxylase: Gad1; sulfinoalanine decarboxylase / aspartate 1-decarboxylase: 107455526.
  Hypotaurine <=> Taurine. Hypotaurine + NADPH + H+ + Oxygen <=> Taurine + NADP+ + H2O (R12959, EC 1.8.1.-). Catalysed by dimethylaniline monooxygenase (N-oxide forming) / hypotaurine monooxygenase: 107438673, 107438674, 107438675, 107441124, 107444012, 107444470, 107445077, 107450418, 107450433, 107450462, 107450467, 107450480, 107450535, 107451181, 107451528, 107451916, 107453840, 107453841, 107456334, 139427122.
  Mercaptopyruvate <=> L-Cysteine. L-Cysteine + 2-Oxoglutarate <=> Mercaptopyruvate + Glutamate (R00896, EC 2.6.1.1). Catalysed by aspartate aminotransferase, cytoplasmic: Got1, 107455531; aspartate aminotransferase, mitochondrial: Got2.
  Phosphoenolpyruvate <=> Pyruvate. Nucleoside triphosphate + Pyruvate <=> NDP + Phosphoenolpyruvate (R02320, EC 2.7.1.40). Catalysed by pyruvate kinase: 107444188, 107447029, 107453366.
  2-Oxoglutarate <=> Succinyl-CoA. 2-Oxoglutarate + CoA + NAD+ <=> Succinyl-CoA + CO2 + NADH + H+ (R08549, EC 1.2.1.105). Catalysed by 2-oxoglutarate dehydrogenase E1 component: Ogdh; dihydrolipoyl dehydrogenase: 107457298; 2-oxoglutarate dehydrogenase E2 component (dihydrolipoamide succinyltransferase): 107453761.
  D-Glutamate <=> D-Glutamine. D-Glutamine + H2O <=> D-Glutamate + Ammonia (R01579, EC 3.5.1.2). Catalysed by glutaminase: 107455575.
  2-Methylpropanoyl-CoA <=> 2-Methylprop-2-enoyl-CoA. 2-Methylpropanoyl-CoA + Acceptor <=> 2-Methylprop-2-enoyl-CoA + Reduced acceptor (R02661, EC 1.3.8.1, 1.3.8.7, 1.3.99.-). Catalysed by butyryl-CoA dehydrogenase: 107437408, 107437409, 107450516, 122268307; acyl-CoA dehydrogenase: Mcad; isobutyryl-CoA dehydrogenase: 107449514.
  2-Methylprop-2-enoyl-CoA <=> (S)-3-Hydroxyisobutyryl-CoA. 2-Methylprop-2-enoyl-CoA + H2O <=> (S)-3-Hydroxyisobutyryl-CoA (R04224, EC 4.2.1.17). Catalysed by enoyl-CoA hydratase: 107457312; enoyl-CoA hydratase / long-chain 3-hydroxyacyl-CoA dehydrogenase: Mtpalpha, 107437388.
  (S)-3-Hydroxyisobutyryl-CoA <=> (S)-3-Hydroxyisobutyrate. (S)-3-Hydroxyisobutyryl-CoA + H2O <=> CoA + (S)-3-Hydroxyisobutyrate (R05064, EC 3.1.2.4). Catalysed by 3-hydroxyisobutyryl-CoA hydrolase: Hibch.
  (S)-3-Hydroxyisobutyrate <=> (S)-Methylmalonate semialdehyde. (S)-3-Hydroxyisobutyrate + NAD+ <=> (S)-Methylmalonate semialdehyde + NADH + H+ (R05066, EC 1.1.1.31). Catalysed by 3-hydroxyisobutyrate dehydrogenase: 107440712, 107449553.
  (S)-Methylmalonate semialdehyde <=> Propanoyl-CoA. (S)-Methylmalonate semialdehyde + CoA + NAD+ <=> Propanoyl-CoA + CO2 + NADH + H+ (R00935, EC 1.2.1.27). Catalysed by malonate-semialdehyde dehydrogenase (acetylating) / methylmalonate-semialdehyde dehydrogenase: 107456507.
  (S)-Methylmalonate semialdehyde <=> Methylmalonate. (S)-Methylmalonate semialdehyde + NAD+ + H2O <=> Methylmalonate + NADH + H+ (R03869, EC 1.2.1.3). Catalysed by aldehyde dehydrogenase (NAD+): 107442960, 107444345, 107448802, 107450259, 110282501, 122271489; aldehyde dehydrogenase family 9 member A1: 107456012; aldehyde dehydrogenase family 7 member A1: Aldh7A1.
  (S)-Methylmalonate semialdehyde <=> L-3-Aminoisobutanoate. L-3-Aminoisobutanoate + 2-Oxoglutarate <=> (S)-Methylmalonate semialdehyde + L-Glutamate (R04188, EC 2.6.1.22). Catalysed by 4-aminobutyrate aminotransferase / (S)-3-amino-2-methylpropionate transaminase: Gabat.
  2-Methylpropanoyl-CoA <=> [Dihydrolipoyllysine-residue (2-methylpropanoyl)transferase] S-(2-methylpropanoyl)dihydrolipoyllysine. 2-Methylpropanoyl-CoA + Enzyme N6-(dihydrolipoyl)lysine <=> CoA + [Dihydrolipoyllysine-residue (2-methylpropanoyl)transferase] S-(2-methylpropanoyl)dihydrolipoyllysine (R02662, EC 2.3.1.168). Catalysed by 2-oxoisovalerate dehydrogenase E2 component (dihydrolipoyl transacylase): Dbct.
  (9Z,12Z,15Z)-Octadecatrienoic acid <=> Phosphatidylcholine. Phosphatidylcholine + H2O <=> 1-Acyl-sn-glycero-3-phosphocholine + (9Z,12Z,15Z)-Octadecatrienoic acid (R07859, EC 3.1.1.4). Catalysed by secretory phospholipase A2: 107442814, 107444504, 107451912, 107452059, 107453236, 107453238, 107453245, 107453256, 122270708; cytosolic phospholipase A2: 107457549.
  Phosphatidylcholine <=> Phosphatidate. Phosphatidylcholine + H2O <=> Phosphatidate + Choline (R01310, EC 3.1.4.4). Catalysed by phospholipase D1/2: Pld (107442038); phospholipase D3/4: 107440320.
  Phosphatidylcholine <=> Phosphatidylserine. Phosphatidylcholine + L-Serine <=> Phosphatidylserine + Choline (R07377). Catalysed by phosphatidylserine synthase 1: 107437030, 107450880.
  Phenylpyruvate <=> 2-Hydroxyphenylacetate. Phenylpyruvate + Oxygen <=> 2-Hydroxyphenylacetate + CO2 (R01372, EC 1.13.11.27). Catalysed by 4-hydroxyphenylpyruvate dioxygenase: Hpd.
  Phenylpyruvate <=> 2-Hydroxy-3-phenylpropenoate (R01378, EC 5.3.2.1). Catalysed by phenylpyruvate tautomerase: 107451984.
  L-Phenylalanine <=> Phenethylamine. L-Phenylalanine <=> Phenethylamine + CO2 (R00699, EC 4.1.1.28). Catalysed by aromatic-L-amino-acid/L-tryptophan decarboxylase: Ddc.
  L-Phenylalanine <=> L-Tyrosine. Tetrahydrobiopterin + L-Phenylalanine + Oxygen <=> Dihydrobiopterin + L-Tyrosine + H2O (R01795, EC 1.14.16.1). Catalysed by phenylalanine-4-hydroxylase: Hn (107448056).
  L-Tyrosine + 3,4-Dihydroxy-L-phenylalanine <=> Dopaquinone. 3,4-Dihydroxy-L-phenylalanine + L-Tyrosine + Oxygen <=> Dopaquinone + 3,4-Dihydroxy-L-phenylalanine + H2O (R02078, EC 1.14.18.1). Catalysed by tyrosinase: 107444762.
  3-(4-Hydroxyphenyl)pyruvate <=> 2-Hydroxy-3-(4-hydroxyphenyl)propenoate (R03342, EC 5.3.2.1). Catalysed by phenylpyruvate tautomerase: 107451984.
  4-Coumaryl alcohol <=> p-Hydroxyphenyl lignin (R04007, EC 1.11.1.7). Catalysed by peroxiredoxin 6: Prx6a (107451105).
  Coniferyl alcohol <=> Guaiacyl lignin (R02596, EC 1.11.1.7). Catalysed by peroxiredoxin 6: Prx6a.
  Sinapyl alcohol <=> Syringyl lignin (R03919, EC 1.11.1.7). Catalysed by peroxiredoxin 6: Prx6a.
  2,3-Bisphospho-D-glycerate <=> 2-Phospho-D-glycerate. 2,3-Bisphospho-D-glycerate + H2O <=> 2-Phospho-D-glycerate + Orthophosphate (R09532, EC 3.1.3.80). Catalysed by multiple inositol-polyphosphate phosphatase / 2,3-bisphosphoglycerate 3-phosphatase: 107449113, 107449118, 107451713.
  D-Ribulose 5-phosphate <=> D-Ribulose. ATP + D-Ribulose <=> ADP + D-Ribulose 5-phosphate (R01526, EC 2.7.1.47). Catalysed by D-ribulokinase: 107442007.
  GTP <=> GMP. GTP + H2O <=> GMP + Diphosphate (R00426, EC 3.6.1.9). Catalysed by ectonucleotide pyrophosphatase/phosphodiesterase family member 1/3: 107450275, 107450284.
  GMP <=> GDP. GDP + H2O <=> GMP + Orthophosphate (R00328, EC 3.6.1.6). Catalysed by ectonucleoside triphosphate diphosphohydrolase 5/6: 107438620, 107438621, 107438622, 107438623; soluble calcium-activated nucleotidase 1: 107448313.
  Guanosine 3'-diphosphate 5'-triphosphate <=> Guanosine 3',5'-bis(diphosphate). Guanosine 3'-diphosphate 5'-triphosphate + H2O <=> Guanosine 3',5'-bis(diphosphate) + Orthophosphate (R03409, EC 3.6.1.11). Catalysed by exopolyphosphatase: pn (107446260).
  Guanosine 3',5'-bis(diphosphate) <=> GDP. Guanosine 3',5'-bis(diphosphate) + H2O <=> GDP + Diphosphate (R00336, EC 3.1.7.2). Catalysed by guanosine-3',5'-bis(diphosphate) 3'-pyrophosphohydrolase: Mesh1 (107448037).
  GDP <=> GTP. GTP + Pyruvate <=> GDP + Phosphoenolpyruvate (R00430, EC 2.7.1.40). Catalysed by pyruvate kinase: 107444188, 107447029, 107453366.
  GTP <=> 3',5'-Cyclic GMP. GTP <=> 3',5'-Cyclic GMP + Diphosphate (R00434, EC 4.6.1.1, 4.6.1.2). Catalysed by adenylate cyclase: 107447981; guanylate cyclase, other: 107443776, 107446729, 107446971, 107446988, 107454842; adenylate cyclase 1: 107453371; adenylate cyclase 2: Ac76E (107452662); adenylate cyclase 3: Ac3 (107455365); adenylate cyclase 5: 107439050; adenylate cyclase 8: 107439048; guanylate cyclase soluble subunit alpha: Gycalpha99B (107436806); guanylate cyclase soluble subunit beta: Gycbeta100B (107436807).
  3',5'-Cyclic GMP <=> GMP. 3',5'-Cyclic GMP + H2O <=> GMP (R01234, EC 3.1.4.17, 3.1.4.35). Catalysed by calcium/calmodulin-dependent 3',5'-cyclic nucleotide phosphodiesterase: 107451545; retinal rod rhodopsin-sensitive cGMP 3',5'-cyclic phosphodiesterase subunit delta: PrBP (107443429); cGMP-specific 3',5'-cyclic phosphodiesterase, invertebrate: 107449100; cGMP-dependent 3',5'-cyclic phosphodiesterase: 107443257, 107444585; cAMP and cAMP-inhibited cGMP 3',5'-cyclic phosphodiesterase 10: 107449240, 107449973, 107455780; cGMP-inhibited 3',5'-cyclic phosphodiesterase A: 107436844, 107457273.
  Guanine <=> GMP. GMP + Diphosphate <=> Guanine + 5-Phospho-alpha-D-ribose 1-diphosphate (R01229, EC 2.4.2.8). Catalysed by hypoxanthine phosphoribosyltransferase: 107440600, 107443300.
  Xanthine <=> Xanthosine 5'-phosphate. Xanthosine 5'-phosphate + Diphosphate <=> Xanthine + 5-Phospho-alpha-D-ribose 1-diphosphate (R02142, EC 2.4.2.8). Catalysed by hypoxanthine phosphoribosyltransferase: 107440600, 107443300.
  Xanthosine 5'-phosphate <=> Xanthosine. Xanthosine 5'-phosphate + H2O <=> Xanthosine + Orthophosphate (R02719, EC 3.1.3.5). Catalysed by 5'-nucleotidase: 107439989, 107444155, 107453665; 5'-nucleotidase: 107439410, 107451812.
  Xanthosine <=> Xanthine. Xanthosine + Orthophosphate <=> Xanthine + alpha-D-Ribose 1-phosphate (R02297, EC 2.4.2.1). Catalysed by purine-nucleoside phosphorylase: 107450876.
  dGTP <=> dGMP. dGTP + H2O <=> dGMP + Diphosphate (R01855, EC 3.6.1.-). Catalysed by XTP/dITP diphosphohydrolase: 107453347.
  Deoxyguanosine <=> dGMP. dGMP + H2O <=> Deoxyguanosine + Orthophosphate (R01968, EC 3.1.3.5, 3.1.3.89). Catalysed by 5'-nucleotidase: 107439989, 107444155, 107453665; 5'-deoxynucleotidase: 107437088; 5'-nucleotidase: 107439410, 107451812.
  Deoxyguanosine <=> Guanine. Deoxyguanosine + Orthophosphate <=> Guanine + 2-Deoxy-D-ribose 1-phosphate (R01969, EC 2.4.2.1). Catalysed by purine-nucleoside phosphorylase: 107450876.
  Dihydrofolate <=> Folate. Dihydrofolate + NAD+ <=> Folate + NADH + H+ (R02235, EC 1.5.1.3). Catalysed by dihydrofolate reductase: Dhfr.
  Folate <=> Tetrahydrofolate. Tetrahydrofolate + 2 NAD+ <=> Folate + 2 NADH + 2 H+ (R00937, EC 1.5.1.3). Catalysed by dihydrofolate reductase: Dhfr.
  Tetrahydrofolate <=> 10-Formyltetrahydrofolate. 10-Formyltetrahydrofolate + NADP+ + H2O <=> Tetrahydrofolate + CO2 + NADPH + H+ (R00941, EC 1.5.1.6). Catalysed by formyltetrahydrofolate dehydrogenase: 107446985.
  Tetrahydrofolate <=> Folinic acid. Folinic acid + L-Glutamate <=> Tetrahydrofolate + N-Formyl-L-glutamate (R03189, EC 2.1.2.5). Catalysed by glutamate formiminotransferase / formiminotetrahydrofolate cyclodeaminase: 107442201.
  Folinic acid <=> 5,10-Methenyltetrahydrofolate. ATP + Folinic acid + H+ <=> ADP + Orthophosphate + 5,10-Methenyltetrahydrofolate (R02301, EC 6.3.3.2). Catalysed by 5-formyltetrahydrofolate cyclo-ligase: 107451887, 107454541, 122270296.
  5,10-Methenyltetrahydrofolate <=> 5-Formiminotetrahydrofolate. 5-Formiminotetrahydrofolate + H+ <=> 5,10-Methenyltetrahydrofolate + Ammonia (R02302, EC 4.3.1.4). Catalysed by glutamate formiminotransferase / formiminotetrahydrofolate cyclodeaminase: 107442201.
  Tetrahydrofolate <=> 10-Formyltetrahydrofolate. L-Methionyl-tRNA + 10-Formyltetrahydrofolate <=> Tetrahydrofolate + N-Formylmethionyl-tRNA (R03940, EC 2.1.2.9). Catalysed by methionyl-tRNA formyltransferase: 107439034, 107440863.
  Tetrahydrofolate <=> 5,10-Methenyltetrahydrofolate. 5'-Phosphoribosylglycinamide + 5,10-Methenyltetrahydrofolate + H2O <=> 5'-Phosphoribosyl-N-formylglycinamide + Tetrahydrofolate (R04326, EC 2.1.2.2). Catalysed by phosphoribosylamine--glycine ligase / phosphoribosylglycinamide formyltransferase / phosphoribosylformylglycinamidine cyclo-ligase: Gart.
  Folate <=> Tetrahydrofolate. Tetrahydrofolate + 2 NADP+ <=> Folate + 2 NADPH + 2 H+ (R00940, EC 1.5.1.3). Catalysed by dihydrofolate reductase: Dhfr.
  Dihydrofolate <=> Folate. Dihydrofolate + NADP+ <=> Folate + NADPH + H+ (R02236, EC 1.5.1.3). Catalysed by dihydrofolate reductase: Dhfr.
  Methanethiol <=> Hydrogen sulfide. Methanethiol + Oxygen + H2O <=> Hydrogen sulfide + Formaldehyde + Hydrogen peroxide (R01851, EC 1.8.3.4). Catalysed by methanethiol oxidase: 107447731.
  AMP <=> Adenosine. ATP + Adenosine <=> ADP + AMP (R00185, EC 2.7.1.20). Catalysed by adenosine kinase: Adk2 (107443880).
  Adenosine <=> Adenine. Adenosine + Orthophosphate <=> Adenine + alpha-D-Ribose 1-phosphate (R01561, EC 2.4.2.1). Catalysed by purine-nucleoside phosphorylase: 107450876.
  AMP <=> Adenine. AMP + Diphosphate <=> Adenine + 5-Phospho-alpha-D-ribose 1-diphosphate (R00190, EC 2.4.2.7). Catalysed by adenine phosphoribosyltransferase: Aprt (107449650).
  ATP <=> AMP. ATP + H2O <=> AMP + Diphosphate (R00087, EC 3.6.1.9). Catalysed by ectonucleotide pyrophosphatase/phosphodiesterase family member 1/3: 107450275, 107450284.
  ATP <=> 3',5'-Cyclic AMP. ATP <=> 3',5'-Cyclic AMP + Diphosphate (R00089, EC 4.6.1.1). Catalysed by adenylate cyclase: 107447981; adenylate cyclase 1: 107453371; adenylate cyclase 2: Ac76E; adenylate cyclase 3: Ac3; adenylate cyclase 5: 107439050; adenylate cyclase 8: 107439048.
  3',5'-Cyclic AMP <=> AMP. 3',5'-Cyclic AMP + H2O <=> AMP (R00191, EC 3.1.4.17, 3.1.4.53). Catalysed by cAMP-specific phosphodiesterase 4: 107449376; calcium/calmodulin-dependent 3',5'-cyclic nucleotide phosphodiesterase: 107451545; cGMP-dependent 3',5'-cyclic phosphodiesterase: 107443257, 107444585; high affinity cAMP-specific and IBMX-insensitive 3',5'-cyclic phosphodiesterase 8: 107437356; cAMP and cAMP-inhibited cGMP 3',5'-cyclic phosphodiesterase 10: 107449240, 107449973, 107455780; cGMP-inhibited 3',5'-cyclic phosphodiesterase A: 107436844, 107457273.
  dATP <=> dADP. dATP + Pyruvate <=> dADP + Phosphoenolpyruvate (R01138, EC 2.7.1.40). Catalysed by pyruvate kinase: 107444188, 107447029, 107453366.
  dADP <=> dAMP. ATP + dAMP <=> ADP + dADP (R01547, EC 2.7.4.3). Catalysed by adenylate kinase: Ak1, 107453132, 122272565; adenylate kinase: Ak6.
  dAMP <=> Deoxyadenosine. dAMP + H2O <=> Deoxyadenosine + Orthophosphate (R02088, EC 3.1.3.5, 3.1.3.89). Catalysed by 5'-nucleotidase: 107439989, 107444155, 107453665; 5'-deoxynucleotidase: 107437088; 5'-nucleotidase: 107439410, 107451812.
  Deoxyadenosine <=> Deoxyinosine. Deoxyadenosine + H2O <=> Deoxyinosine + Ammonia (R02556, EC 3.5.4.4). Catalysed by adenosine deaminase: 107437812, 107441346.
  Deoxyadenosine <=> Adenine. Deoxyadenosine + Orthophosphate <=> Adenine + 2-Deoxy-D-ribose 1-phosphate (R02557, EC 2.4.2.1). Catalysed by purine-nucleoside phosphorylase: 107450876.
  Sulfite <=> Sulfate. Sulfite + Oxygen + H2O <=> Sulfate + Hydrogen peroxide (R00533, EC 1.8.3.1). Catalysed by sulfite oxidase: shop (107439601).
  Hydrogen sulfide <=> S-Sulfanylglutathione. Hydrogen sulfide + Glutathione + Quinone <=> S-Sulfanylglutathione + Hydroquinone (R11929, EC 1.8.5.8). Catalysed by eukaryotic sulfide quinone oxidoreductase: Sqor (107444346).
  S-Sulfanylglutathione <=> Sulfite. S-Sulfanylglutathione + Oxygen + H2O <=> Glutathione + Sulfite (R08678, EC 1.13.11.18). Catalysed by sulfur dioxygenase: 107452201.
  Cob(I)yrinate a,c diamide <=> Adenosyl cobyrinate a,c diamide. Cob(I)yrinate a,c diamide + ATP <=> Adenosyl cobyrinate a,c diamide + Triphosphate (R05220, EC 2.5.1.17). Catalysed by cob(I)alamin adenosyltransferase: 107438730.
  1-(5'-Phosphoribosyl)-5-amino-4-imidazolecarboxamide <=> 5-Amino-4-imidazolecarboxyamide. 1-(5'-Phosphoribosyl)-5-amino-4-imidazolecarboxamide + Diphosphate <=> 5-Amino-4-imidazolecarboxyamide + 5-Phospho-alpha-D-ribose 1-diphosphate (R04378, EC 2.4.2.7). Catalysed by adenine phosphoribosyltransferase: Aprt.
  Hypoxanthine <=> Deoxyinosine. Deoxyinosine + Orthophosphate <=> Hypoxanthine + 2-Deoxy-D-ribose 1-phosphate (R02748, EC 2.4.2.1). Catalysed by purine-nucleoside phosphorylase: 107450876.
  IMP <=> Hypoxanthine. IMP + Diphosphate <=> Hypoxanthine + 5-Phospho-alpha-D-ribose 1-diphosphate (R01132, EC 2.4.2.8). Catalysed by hypoxanthine phosphoribosyltransferase: 107440600, 107443300.
  IMP <=> GMP. IMP + Ammonia + NADP+ <=> GMP + NADPH + H+ (R01134, EC 1.7.1.7). Catalysed by GMP reductase: 107446190.
  Dimethylallyl diphosphate <=> tRNA containing 6-isopentenyladenosine. Dimethylallyl diphosphate + tRNA adenine <=> Diphosphate + tRNA containing 6-isopentenyladenosine (R01122, EC 2.5.1.75). Catalysed by tRNA dimethylallyltransferase: 107444932.
  3-Methyl-2-oxobutanoic acid <=> [Dihydrolipoyllysine-residue (2-methylpropanoyl)transferase] S-(2-methylpropanoyl)dihydrolipoyllysine. 3-Methyl-2-oxobutanoic acid + Enzyme N6-(lipoyl)lysine <=> [Dihydrolipoyllysine-residue (2-methylpropanoyl)transferase] S-(2-methylpropanoyl)dihydrolipoyllysine + CO2 (R01701, EC 1.2.4.4). Catalysed by 2-oxoisovalerate dehydrogenase E1 component subunit alpha: BckdhA; 2-oxoisovalerate dehydrogenase E1 component subunit beta: BckdhB.
  2-Oxobutanoate <=> 2-(alpha-Hydroxypropyl)thiamine diphosphate. 2-Oxobutanoate + Thiamin diphosphate <=> 2-(alpha-Hydroxypropyl)thiamine diphosphate + CO2 (R10996, EC 1.2.4.4). Catalysed by 2-oxoisovalerate dehydrogenase E1 component subunit alpha: BckdhA; 2-oxoisovalerate dehydrogenase E1 component subunit beta: BckdhB.
  2-(alpha-Hydroxypropyl)thiamine diphosphate <=> Enzyme N6-(S-propyldihydrolipoyl)lysine. 2-(alpha-Hydroxypropyl)thiamine diphosphate + Enzyme N6-(lipoyl)lysine <=> Enzyme N6-(S-propyldihydrolipoyl)lysine + Thiamin diphosphate (R10997, EC 1.2.4.4). Catalysed by 2-oxoisovalerate dehydrogenase E1 component subunit alpha: BckdhA; 2-oxoisovalerate dehydrogenase E1 component subunit beta: BckdhB.
  (S)-3-Methyl-2-oxopentanoic acid <=> [Dihydrolipoyllysine-residue (2-methylpropanoyl)transferase] S-(2-methylbutanoyl)dihydrolipoyllysine. (S)-3-Methyl-2-oxopentanoic acid + Enzyme N6-(lipoyl)lysine <=> [Dihydrolipoyllysine-residue (2-methylpropanoyl)transferase] S-(2-methylbutanoyl)dihydrolipoyllysine + CO2 (R04225, EC 1.2.4.4). Catalysed by 2-oxoisovalerate dehydrogenase E1 component subunit alpha: BckdhA; 2-oxoisovalerate dehydrogenase E1 component subunit beta: BckdhB.
  (S)-2-Methylbutanoyl-CoA <=> [Dihydrolipoyllysine-residue (2-methylpropanoyl)transferase] S-(2-methylbutanoyl)dihydrolipoyllysine. (S)-2-Methylbutanoyl-CoA + Enzyme N6-(dihydrolipoyl)lysine <=> CoA + [Dihydrolipoyllysine-residue (2-methylpropanoyl)transferase] S-(2-methylbutanoyl)dihydrolipoyllysine (R03174, EC 2.3.1.168). Catalysed by 2-oxoisovalerate dehydrogenase E2 component (dihydrolipoyl transacylase): Dbct.
  D-Fructose <=> D-Fructose 6-phosphate. ATP + D-Fructose <=> ADP + D-Fructose 6-phosphate (R00760, EC 2.7.1.1). Catalysed by hexokinase: 107436704, 107436868, 107439181, 107447593, 107450998.
  D-Fructose <=> D-Fructose 1-phosphate. ATP + D-Fructose <=> ADP + D-Fructose 1-phosphate (R00866, EC 2.7.1.3). Catalysed by ketohexokinase: 107455070.
  D-Fructose 1-phosphate <=> Glycerone phosphate. D-Fructose 1-phosphate <=> Glycerone phosphate + D-Glyceraldehyde (R02568, EC 4.1.2.13). Catalysed by fructose-bisphosphate aldolase, class I: Ald1.
  alpha-D-Glucose <=> beta-D-Glucose (R01602, EC 5.1.3.3). Catalysed by aldose 1-epimerase: 107456018.
  beta-D-Glucose <=> beta-D-Glucose 6-phosphate. ATP + beta-D-Glucose <=> ADP + beta-D-Glucose 6-phosphate (R01600, EC 2.7.1.1). Catalysed by hexokinase: 107436704, 107436868, 107439181, 107447593, 107450998.
  beta-D-Glucose <=> beta-D-Glucose 6-phosphate. beta-D-Glucose + ADP <=> beta-D-Glucose 6-phosphate + AMP (R09086, EC 2.7.1.147). Catalysed by ADP-dependent glucokinase: 107447833.
  alpha-D-Glucose <=> Dextrin. Dextrin + H2O <=> D-Glucose + Dextrin (R01791, EC 3.2.1.3). Catalysed by maltase-glucoamylase: 107450552.
  alpha-D-Glucose 6-phosphate <=> alpha-D-Glucose. alpha-D-Glucose 6-phosphate + H2O <=> alpha-D-Glucose + Orthophosphate (R01788, EC 3.1.3.9). Catalysed by glucose-6-phosphatase: 107445146, 107454347, 122272281.
  (Man)1 (Ser/Thr)1 <=> (GlcNAc)1 (Man)1 (Ser/Thr)1. UDP-N-acetyl-D-glucosamine + G13027 <=> UDP + G13026 (R07619, EC 2.4.1.-). Catalysed by beta-1,2-N-acetylglucosaminyltransferase: 107445532.
  CTP <=> CMP. CTP + H2O <=> CMP + Diphosphate (R00515, EC 3.6.1.9). Catalysed by ectonucleotide pyrophosphatase/phosphodiesterase family member 1/3: 107450275, 107450284.
  CMP <=> Cytidine. CMP + H2O <=> Cytidine + Orthophosphate (R00511, EC 3.1.3.5, 3.1.3.91). Catalysed by 5'-nucleotidase: 107439989, 107444155, 107453665; 5'-nucleotidase: 107439410, 107451812; 7-methylguanosine nucleotidase: cN-IIIB (107448656).
  Cytidine <=> Uridine. Cytidine + H2O <=> Uridine + Ammonia (R01878, EC 3.5.4.5). Catalysed by cytidine deaminase: 107439156.
  Malonate <=> Malonyl-CoA. ATP + Malonate + CoA <=> AMP + Diphosphate + Malonyl-CoA (R12300, EC 6.2.1.76, 6.2.1.-). Catalysed by malonyl-CoA/methylmalonyl-CoA synthetase: 107437889.
  Uracil <=> Pseudouridine 5'-phosphate. Uracil + D-Ribose 5-phosphate <=> Pseudouridine 5'-phosphate + H2O (R01055, EC 4.2.1.70). Catalysed by pseudouridylate synthase / pseudouridine kinase: 107440814.
  CMP <=> Cytidine. ATP + Cytidine <=> ADP + CMP (R00513, EC 2.7.1.48). Catalysed by uridine kinase: l(2)k01209 (107442253), Uck (107452099).
  CMP <=> Cytidine. UTP + Cytidine <=> UDP + CMP (R00516). Catalysed by uridine kinase: l(2)k01209, Uck.
  CMP <=> Cytidine. GTP + Cytidine <=> GDP + CMP (R00517, EC 2.7.1.48). Catalysed by uridine kinase: l(2)k01209, Uck.
  CMP <=> Cytidine. dATP + Cytidine <=> dADP + CMP (R01548). Catalysed by uridine kinase: l(2)k01209, Uck.
  CMP <=> Cytidine. dGTP + Cytidine <=> dGDP + CMP (R02091). Catalysed by uridine kinase: l(2)k01209, Uck.
  CMP <=> Cytidine. dCTP + Cytidine <=> dCDP + CMP (R02371). Catalysed by uridine kinase: l(2)k01209, Uck.
  CMP <=> Cytidine. dUTP + Cytidine <=> dUDP + CMP (R02372). Catalysed by uridine kinase: l(2)k01209, Uck.
  CDP <=> CMP. ATP + CMP <=> ADP + CDP (R00512, EC 2.7.4.14). Catalysed by UMP-CMP kinase: Cmpk.
  dCTP <=> dCMP. dCTP + H2O <=> dCMP + Diphosphate (R01668, EC 3.6.1.12). Catalysed by dCTP diphosphatase: 107455944.
  dUDP <=> dUMP. ATP + dUMP <=> ADP + dUDP (R02098, EC 2.7.4.9). Catalysed by dTMP kinase: 107441575.
  dUMP <=> dCMP. dCMP + H2O <=> dUMP + Ammonia (R01663, EC 3.5.4.12). Catalysed by dCMP deaminase: 107447921.
  L-Lysine + Biotin <=> Biocytin. Biocytin + H2O <=> Biotin + L-Lysine (R01077, EC 3.5.1.12). Catalysed by biotinidase: 107449055, 107449061, 139425738.
  D-Proline <=> 1-Pyrroline-2-carboxylate. D-Proline + Oxygen <=> 1-Pyrroline-2-carboxylate + Hydrogen peroxide (R02894, EC 1.4.3.3). Catalysed by D-amino-acid oxidase: Daao2.
  (S)-2,3,4,5-Tetrahydropyridine-2-carboxylate <=> L-Pipecolate. L-Pipecolate + Oxygen <=> (S)-2,3,4,5-Tetrahydropyridine-2-carboxylate + Hydrogen peroxide (R02204, EC 1.5.3.7). Catalysed by sarcosine oxidase / L-pipecolate oxidase: 107444106, 122268225.
  L-Serine <=> L-Cysteine. L-Serine + Hydrogen sulfide <=> L-Cysteine + H2O (R00891, EC 4.2.1.22). Catalysed by cystathionine beta-synthase: Cbs, 107437919.
  L-Serine <=> 5,10-Methylenetetrahydromethanopterin. L-Serine + 5,6,7,8-Tetrahydromethanopterin <=> 5,10-Methylenetetrahydromethanopterin + Glycine + H2O (R09099, EC 2.1.2.1). Catalysed by glycine hydroxymethyltransferase: Shmt, 107456714.
  UDP-N-acetyl-alpha-D-glucosamine <=> Chitin. UDP-N-acetyl-alpha-D-glucosamine + Chitin <=> UDP + Chitin (R02335, EC 2.4.1.16). Catalysed by chitin synthase: 107443595, 107451385.
  Chitin <=> N-Acetyl-D-glucosamine. Chitin + H2O <=> N-Acetyl-D-glucosamine + Chitin (R01206, EC 3.2.1.14). Catalysed by chitinase: 107438963, 107444467, 107444627, 107445173, 107446395, 107447800, Cht7 (107450689), 107453635.
  Chitin <=> Chitobiose. Chitin + H2O <=> Chitobiose + Chitin (R02334, EC 3.2.1.14). Catalysed by chitinase: 107438963, 107444467, 107444627, 107445173, 107446395, 107447800, Cht7, 107453635.
  Chitobiose <=> N-Acetyl-D-glucosamine. Chitobiose + H2O <=> 2 N-Acetyl-D-glucosamine (R00022, EC 3.2.1.52). Catalysed by hexosaminidase: 107442242, 107457439.
  Uroporphyrinogen I <=> Coproporphyrinogen I. Uroporphyrinogen I <=> Coproporphyrinogen I + 4 CO2 (R04972, EC 4.1.1.37). Catalysed by uroporphyrinogen decarboxylase: Urod.
  Heme <=> Cytochrome c. Cytochrome c <=> Apocytochrome c + Heme (R02480, EC 4.4.1.17). Catalysed by cytochrome c heme-lyase: Cchl (107453805).
  Heme <=> Heme O. Heme + H2O + trans,trans-Farnesyl diphosphate <=> Heme O + Diphosphate (R07411, EC 2.5.1.141). Catalysed by heme o synthase: Cox10 (107452401).
  Heme O <=> Heme A. Heme O + H2O + 2 Acceptor <=> Heme A + 2 Reduced acceptor (R07412, EC 1.17.99.9). Catalysed by heme a synthase: 107442387.
  L-Proline <=> Hydroxyproline. L-Proline + 2-Oxoglutarate + Oxygen <=> Hydroxyproline + Succinate + CO2 (R01252, EC 1.14.11.2). Catalysed by prolyl 4-hydroxylase: 107437103, 107439718, 107440999, PH4alphaEFB (107444461), 107448668.
  Hydroxyproline <=> L-1-Pyrroline-3-hydroxy-5-carboxylate. Hydroxyproline + NAD+ <=> L-1-Pyrroline-3-hydroxy-5-carboxylate + NADH + H+ (R03291, EC 1.5.1.2). Catalysed by pyrroline-5-carboxylate reductase: 107452833, 107452841.
  Hydroxyproline <=> L-1-Pyrroline-3-hydroxy-5-carboxylate. Hydroxyproline + NADP+ <=> L-1-Pyrroline-3-hydroxy-5-carboxylate + NADPH + H+ (R03293, EC 1.5.1.2). Catalysed by pyrroline-5-carboxylate reductase: 107452833, 107452841.
  Hydroxyproline <=> L-1-Pyrroline-3-hydroxy-5-carboxylate. Hydroxyproline + Quinone <=> L-1-Pyrroline-3-hydroxy-5-carboxylate + Hydroquinone (R03295, EC 1.5.5.3). Catalysed by hydroxyproline dehydrogenase: 107456183.
  alpha-D-Ribose 1-phosphate <=> D-Ribose 5-phosphate (R01057, EC 5.4.2.2, 5.4.2.7). Catalysed by phosphoglucomutase: Pgm1; phosphoglucomutase / phosphopentomutase: Pgm2a.
  UMP <=> UTP. UTP + H2O <=> UMP + Diphosphate (R00662, EC 3.6.1.9). Catalysed by ectonucleotide pyrophosphatase/phosphodiesterase family member 1/3: 107450275, 107450284.
  UMP <=> Uridine. UMP + H2O <=> Uridine + Orthophosphate (R00963, EC 3.1.3.5). Catalysed by 5'-nucleotidase: 107439989, 107444155, 107453665; 5'-nucleotidase: 107439410, 107451812.
  UMP <=> Uridine. UTP + Uridine <=> UDP + UMP (R00967). Catalysed by uridine kinase: l(2)k01209, Uck.
  UMP <=> Uridine. GTP + Uridine <=> GDP + UMP (R00968, EC 2.7.1.48). Catalysed by uridine kinase: l(2)k01209, Uck.
  UMP <=> Uridine. ITP + Uridine <=> IDP + UMP (R00970). Catalysed by uridine kinase: l(2)k01209, Uck.
  UMP <=> Uridine. dGTP + Uridine <=> dGDP + UMP (R01880). Catalysed by uridine kinase: l(2)k01209, Uck.
  UMP <=> Uridine. dTTP + Uridine <=> dTDP + UMP (R02097). Catalysed by uridine kinase: l(2)k01209, Uck.
  UMP <=> Uridine. dCTP + Uridine <=> dCDP + UMP (R02327). Catalysed by uridine kinase: l(2)k01209, Uck.
  UMP <=> Uridine. dUTP + Uridine <=> dUDP + UMP (R02332). Catalysed by uridine kinase: l(2)k01209, Uck.
  Riboflavin <=> FMN. FMN + H2O <=> Riboflavin + Orthophosphate (R00548, EC 3.1.3.2). Catalysed by tartrate-resistant acid phosphatase type 5: 107439640; low molecular weight phosphotyrosine protein phosphatase: 107438184; lysosomal acid phosphatase: 107439204, 107439969, 107444070, 107451959, 107451964, 107451969, 107456984, 107456987, 107457080, 107457084, 107457085, 107457092, 122268435, 122271444.

Name of this pathway: Metabolic pathways - Parasteatoda tepidariorum (common house spider)
KEGG pathway ptep01100
